S1SBMLmodel (Benjamin-Reyes-S/MitoCore-curation-workflow): Boundary conditions - alternative fuels
Organism: Homo sapiens
6 reactions and 5 genes.

1. ETOHt ethanol reversible transport
   Ethanol [external] → Ethanol [cytosol]
   Genes: CYP2E1
   MetaNetX MNXR97980 Closed in the default model.

2. BUTt2r Butyrate transport via proton symport, reversible
   H [external] + Butanoic acid [external] → H [cytosol] + Butanoic acid [cytosol]
   Genes: SLC16A1
   MetaNetX MNXR96353 Closed in the default model.

3. r0942 Creatine storage
   Creatine [cytosol] → Creatine [external]
   Genes: SLC6A8
   MetaNetX MNXR96886 Closed in the default model.

4. r0942b MitoCore Phosphocreatine storage
   Phosphocreatine [cytosol] ⇌ Phosphocreatine [external]

5. GLYCt glycerol transport via channel
   Glycerol [cytosol] → Glycerol [external]
   Genes: AQP7 or AQP3
   Rhea 29678, 29675; MetaNetX MNXR100343 Closed in the default model.

6. GLYCt glycerol transport via channel
   Glycerol [external] → Glycerol [cytosol]
   Genes: AQP7 or AQP3
   Rhea 29678, 29675; MetaNetX MNXR100343